One subsystem of Model Exported from COBRA Toolbox (VorholtLab/PhyllosphereDynamics), a genome-scale metabolic model of an organism or community that the file does not name: 10 reactions and 10 genes.

- Reduced FMN + Methanesulfonate + O_2 -> Formaldehyde + FMN C17H19N4O9P + H_2O + H+ + Sulfite in the cytosol. FMNH2-dependent monooxygenase (methanesulfonate) (EC 1.14.14.34, 1.14.14.5), encoded by WP_055973628.1.
- H+ + Menaquinone 8 + NADH -> Menaquinol 8 + NAD+ in the cytosol. NADH dehydrogenase (menaquinone-8 & 0 protons), encoded by WP_007404217.1 or WP_056434299.1 or (WP_056438094.1 and WP_156361289.1).
- H+ + NADH + Ubiquinone-8 -> NAD+ + Ubiquinol-8 in the cytosol. NADH dehydrogenase (ubiquinone-8 ), encoded by WP_007404217.1 or WP_017980843.1 or WP_056434299.1 or WP_056438084.1.
- 2-Demethylmenaquinone 8 + H+ + NADH -> 2-Demethylmenaquinol 8 + NAD+ in the cytosol. NADH dehydrogenase (demethylmenaquinone-8 & 0 protons), encoded by WP_007404217.1 or WP_056434299.1 or (WP_056438094.1 and WP_156361289.1).
- H+ + NADPH + Ubiquinone-8 -> NADP+ + Ubiquinol-8 in the cytosol. NADPH Quinone Reductase (Ubiquinone-8), encoded by WP_056439334.1.
- H+ + Menaquinone 8 + NADPH -> Menaquinol 8 + NADP+ in the cytosol. NADPH Quinone Reductase (Menaquinone-8), encoded by WP_056434299.1.
- 5 H+ + 3 NADH + Nitrite -> 2 H_2O + 3 NAD+ + Ammonium in the cytosol. Nitrite Reductase (NADH) (EC 1.7.1.15, 1.7.1.4), encoded by WP_056432410.1 or (WP_056432410.1 and WP_172839614.1).
- 5 H+ + 3 NADPH + Nitrite -> 2 H_2O + 3 NADP+ + Ammonium in the cytosol. Nitrite Reductase (NADPH) (EC 1.7.1.4), encoded by WP_056432410.1.
- 4 H+ + 3 NADPH + Nitrite -> H_2O + 3 NADP+ + Ammonium hydroxide in the cytosol. Nitrite reductase (NADPH) (EC 1.7.1.4), encoded by WP_056432410.1.
- Reduced ferredoxin + H+ + NADP+ -> Oxidized ferredoxin + NADPH in the cytosol. FRDO (EC 1.18.1.2), no gene assigned.

Genes: WP_055973628.1, WP_007404217.1, WP_056434299.1, WP_056438094.1, WP_156361289.1, WP_017980843.1, WP_056438084.1, WP_056439334.1, WP_056432410.1, WP_172839614.1

Subsystem: Energy metabolism